One subsystem of bin34.mdl (vicru93/Community-scale-metabolic-modelling-in-AD), a genome-scale metabolic model of an organism or community that the file does not name: 23 reactions and 37 genes.
The model file names no subsystems; reactions are grouped by the subsystem or pathway that their identifiers have in BiGG, VMH, KEGG or MetaCyc, so a group may be only a fragment of its pathway.

- 2 5-Aminolevulinate -> 2 H2O + H+ + Porphobilinogen in the cytosol. 5-aminolevulinate hydro-lyase (adding 5-aminolevulinate and cyclizing; porphobilinogen-forming) (EC 4.2.1.24), encoded by bin34.fa_assembly.RAST.CDS.1166 and bin34.fa_assembly.RAST.CDS.2198 and bin34.fa_assembly.RAST.CDS.2198_mRNA and bin34.fa_assembly.RAST.CDS.1166_mRNA.
- H2O + 4 Porphobilinogen -> 4 NH3 + Hydroxymethylbilane in the cytosol. porphobilinogen:(4-[2-carboxyethyl]-3-[carboxymethyl]pyrrol-2-yl)methyltransferase (hydrolysing) (EC 2.5.1.61, 4.3.1.8), encoded by bin34.fa_assembly.RAST.CDS.685 and bin34.fa_assembly.RAST.CDS.685_mRNA and bin34.fa_assembly.RAST.CDS.1041_mRNA and bin34.fa_assembly.RAST.CDS.1041.
- Hydroxymethylbilane <-> H2O + UroporphyrinogenIII in the cytosol. Hydroxymethylbilane hydro-lyase(cyclizing) (EC 4.2.1.75), encoded by bin34.fa_assembly.RAST.CDS.483 and bin34.fa_assembly.RAST.CDS.483_mRNA.
- NAD + Precorrin 2 <-> NADH + 2 H+ + Sirohydrochlorin in the cytosol. S-Adenosyl-L-methionine:uroporphyrin-III C-methyltransferase (EC 1.3.1.76), encoded by bin34.fa_assembly.RAST.CDS.2082.
- Co2+ + Sirohydrochlorin <-> 2 H+ + Cobalt-precorrin 2 in the cytosol. sirohydrochlorin cobalt-lyase (EC 4.99.1.3), encoded by bin34.fa_assembly.RAST.CDS.1217 and bin34.fa_assembly.RAST.CDS.1217_mRNA.
- 2 H+ + Siroheme <-> Sirohydrochlorin + Fe2+ in the cytosol. S-Adenosyl-L-methionine:uroporphyrin-III C-methyltransferase (EC 4.99.1.4), encoded by bin34.fa_assembly.RAST.CDS.2082.
- 5-Aminolevulinate <-> L-Glutamate1-semialdehyde in the cytosol. (S)-4-Amino-5-oxopentanoate 4,5-aminomutase (EC 5.4.3.8), encoded by bin34.fa_assembly.RAST.CDS.1192 and bin34.fa_assembly.RAST.CDS.1192_mRNA.
- 4 H2O + 4 ATP + 4 L-Glutamine + Adenosyl cobyrinate diamide -> 4 ADP + 4 Phosphate + 4 L-Glutamate + 4 H+ + Adenosylcobyric acid in the cytosol. adenosylcobyric acid synthase (glutamine-hydrolysing) (EC 6.3.5.10), encoded by bin34.fa_assembly.RAST.CDS.1075 and bin34.fa_assembly.RAST.CDS.1075_mRNA.
- ATP + (R)-1-Aminopropan-2-yl phosphate + Adenosylcobyric acid -> ADP + Phosphate + H+ + Adenosyl cobinamide phosphate in the cytosol. adenosylcobyric acid:(R)-1-aminopropan-2-yl phosphate ligase (EC 6.3.1.10), encoded by bin34.fa_assembly.RAST.CDS.1356 and bin34.fa_assembly.RAST.CDS.1356_mRNA.
- GTP + Adenosyl cobinamide phosphate -> PPi + H+ + Adenosylcobinamide-GDP in the cytosol. Adenosyl cobinamide phosphate guanyltransferase (EC 2.7.7.62), no gene assigned.
- alpha-Ribazole + Adenosylcobinamide-GDP <-> H+ + GMP + Calomide in the cytosol. Adenosylcobalamin 5'-phosphate synthase (EC 2.7.8.26), encoded by bin34.fa_assembly.RAST.CDS.2030_mRNA and bin34.fa_assembly.RAST.CDS.2030.
- ATP + 1-Aminopropan-2-ol + Adenosylcobyric acid -> ADP + Phosphate + H+ + Adenosyl cobinamide in the cytosol. adenosylcobyric acid:(R)-1-aminopropan-2-ol ligase (ADP-forming) (EC 6.3.1.10), encoded by bin34.fa_assembly.RAST.CDS.1356 and bin34.fa_assembly.RAST.CDS.1356_mRNA.
- GTP + Adenosyl cobinamide -> GDP + H+ + Adenosyl cobinamide phosphate in the cytosol. rxn04413 (EC 2.7.1.156), no gene assigned.
- H2O + Cobalt-precorrin 5 <-> Acetaldehyde + Cobalt-precorrin 5B in the cytosol. cobalt-precorrin 5A acylhydrolase (EC 3.7.1.12), encoded by bin34.fa_assembly.RAST.CDS.1183_mRNA and bin34.fa_assembly.RAST.CDS.1183.
- S-Adenosyl-L-methionine + Cobalt-precorrin 5B <-> S-Adenosyl-homocysteine + H+ + Cobalt-precorrin 6 in the cytosol. S-adenosyl-L-methionine:cobalt-precorrin-5B (C1)-methyltransferase (EC 2.1.1.195), encoded by bin34.fa_assembly.RAST.CDS.1745 and bin34.fa_assembly.RAST.CDS.1745_mRNA.
- S-Adenosyl-L-methionine + Cobalt-precorrin 3 <-> S-Adenosyl-homocysteine + Cobalt-precorrin 4 in the cytosol. precorrin-3B C17-methyltransferase (EC 2.1.1.131), encoded by bin34.fa_assembly.RAST.CDS.1189 and bin34.fa_assembly.RAST.CDS.1189_mRNA.
- Nicotinate ribonucleotide + Dimethylbenzimidazole <-> H+ + Niacin + alpha-Ribazole 5'-phosphate in the cytosol. Nicotinate-nucleotide:dimethylbenzimidazole phospho-D-ribosyltransferase (EC 2.4.2.21), encoded by bin34.fa_assembly.RAST.CDS.1344 and bin34.fa_assembly.RAST.CDS.1344_mRNA.
- H2O + alpha-Ribazole 5'-phosphate -> Phosphate + alpha-Ribazole in the cytosol. alpha-ribazole 5-phosphate phosphatase (EC 3.1.3.73), no gene assigned.
- S-Adenosyl-L-methionine + Cobalt-precorrin 7 -> CO2 + S-Adenosyl-homocysteine + Cobalt-precorrin 8 in the cytosol. S-adenosyl-L-methionine:precorrin-7 C15-methyltransferase (C-12-decarboxylating) (EC 2.1.1.196), encoded by bin34.fa_assembly.RAST.CDS.364_mRNA and bin34.fa_assembly.RAST.CDS.364.
- 2 H+ + Cobalt-precorrin 8 <-> Cobyrinate in the cytosol. precorrin-8X methylmutase (EC 5.4.99.60, 5.4.1.2), encoded by bin34.fa_assembly.RAST.CDS.1648 and bin34.fa_assembly.RAST.CDS.1648_mRNA.
- 2 H2O + 2 ATP + 2 L-Glutamine + Cobyrinate -> 2 ADP + 2 Phosphate + 2 L-Glutamate + 2 H+ + Cob(II)yrinate diamide in the cytosol. cobyrinate:L-glutamine amido-ligase (ADP-forming) (EC 6.3.5.11), encoded by bin34.fa_assembly.RAST.CDS.1775 and bin34.fa_assembly.RAST.CDS.611_mRNA and bin34.fa_assembly.RAST.CDS.611 and bin34.fa_assembly.RAST.CDS.1775_mRNA.
- S-Adenosyl-L-methionine + Cobalt-precorrin 7 -> S-Adenosyl-homocysteine + H+ + Cobalt-precorrin 8 in the cytosol. S-adenosyl-L-methionine:cobalt-precorrin-7 C5-methyltransferase (EC 2.1.1.289), encoded by bin34.fa_assembly.RAST.CDS.364_mRNA and bin34.fa_assembly.RAST.CDS.364.
- ATP + H+ + Cobinamide -> Triphosphate + Adenosyl cobinamide in the cytosol. ATP:cobinamide Cobeta-adenosyltransferase (EC 2.5.1.17), no gene assigned.

Subsystem: Porphyrin and chlorophyll metabolism